One subsystem of SRR9220502.asm1 (Gibbons-Lab/2021_microbiome_course_data), a genome-scale metabolic model of an organism or community that the file does not name: 22 reactions and 28 genes.
The model file names no subsystems; reactions are grouped by the subsystem or pathway that their identifiers have in BiGG, VMH, KEGG or MetaCyc, so a group may be only a fragment of its pathway.

reaction | equation | compartment | EC | gene rule | PMID
Alkaline phosphatase (Dihydroneopterin) | 2-Amino-4-hydroxy-6-(erythro-1,2,3-trihydroxypropyl)dihydropteridine triphosphate + 3 H2O → Dihydroneopterin + 2 H+ + 3 Phosphate | cytosol | - | k141_127_113 | -
GTP cyclohydrolase II | GTP + 3 H2O → 2 5 Diamino 6 hydroxy 4 5 phosphoribosylamino pyrimidine + Formate + 2 H+ + Diphosphate | cytosol | - | k141_35_79 | -
ATP:GTP 3'-diphosphotransferase | ATP + GTP → AMP + Guanosine 3'-diphosphate 5'-triphosphate + H+ | cytosol | 2.7.6.5 | k141_94_18 | -
Hydroxymethylpyrimidine kinase (ATP) | 4-Amino-5-hydroxymethyl-2-methylpyrimidine + ATP → 4-Amino-2-methyl-5-phosphomethylpyrimidine + ADP + H+ | cytosol | - | k141_100_151 | -
6-hydroxymethyl-dihydropterin pyrophosphokinase | 6-hydroxymethyl dihydropterin + ATP → 6-hydroxymethyl-dihydropterin pyrophosphate + AMP + H+ | cytosol | - | k141_108_165 | -
Lipoate-ATP adenylate transferase | ATP + H+ + Lipoate → Lipoyl-AMP + Diphosphate | cytosol | - | k141_108_8 | -
Nicotinamide ribonucleotide phosphohydrolase | H2O + NMN → Phosphate + N Ribosylnicotinamide | cytosol | - | k141_81_75 | -
Purine-nucleoside phosphorylase | Phosphate + N Ribosylnicotinamide ⇌ Nicotinamide + Alpha-D-Ribose 1-phosphate + H+ | cytosol | - | k141_108_6 | -
Nucleotide phosphatase | Nicotinate D-ribonucleoside + Phosphate ⇌ Nicotinate + Alpha-D-Ribose 1-phosphate + H+ | cytosol | - | k141_108_6 | -
Pantothenate synthase | Beta-Alanine + ATP + (R)-Pantoate → AMP + (R)-Pantothenate + Diphosphate + H+ | cytosol | - | k141_108_157 | -
Phosphopantothenate-cysteine ligase | D-4'-Phosphopantothenate + CTP + L-Cysteine → N-((R)-4-Phosphopantothenoyl)-L-cysteine + CMP + Diphosphate + H+ | cytosol | - | k141_94_49 | -
Pyridoxal kinase | ATP + Pyridoxal → ADP + Pyridoxal 5'-phosphate + H+ | cytosol | - | k141_100_151 | -
Riboflavin synthase | 4-(1-D-Ribitylamino)-5-aminouracil + 3,4-dihydroxy-2-butanone 4-phosphate → 6,7-Dimethyl-8-(1-D-ribityl)lumazine + 2 H2O + Phosphate | cytosol | - | k141_127_81 | -
Staphyloferrin A Mediated Iron Acquisition | Fe2+ + Staphyloferrin A ⇌ Iron bound extracellular staphyloferrin A | extracellular space | - | k141_118_141 and k141_118_143 and k141_35_97 | -
Staphyloferrin B Mediated Iron Acquisition | Fe2+ + Staphyloferrin B ⇌ Iron bound extracellular staphyloferrin B | extracellular space | - | k141_118_141 and k141_118_143 and k141_35_97 | -
Superoxide dismutase | 2 Superoxide anion + 2 H+ → Hydrogen peroxide + O2 | cytosol | - | k141_81_39 | -
Hydrogen peroxide reductase (thioredoxin) | Hydrogen peroxide + Reduced thioredoxin → 2 H2O + Oxidized thioredoxin | cytosol | 1.11.1.15, 1.11.1.16 | k141_118_124 or k141_30_259 or k141_39_17 or (k141_116_214 and k141_39_17) or (k141_116_214 and k141_69_48) or (k141_116_214 and k141_98_6) or (k141_118_124 and k141_39_17) or (k141_118_123 and k141_118_124 and k141_39_17) or (k141_118_123 and k141_118_124 and k141_98_6) | -
Thiazole phosphate synthesis | ATP + L-Cysteine + 1-deoxy-D-xylulose 5-phosphate + L-Tyrosine → 4-Hydroxy-benzyl alcohol + 4-Methyl-5-(2-phosphoethyl)-thiazole + L-Alanine + AMP + CO2 + H2O + Diphosphate + H+ | cytosol | - | k141_116_268 | -
Uroporphyrinogen methyltransferase | 2 S-Adenosyl-L-methionine + Uroporphyrinogen III → 2 S-Adenosyl-L-homocysteine + Dihydrosirohydrochlorin + H+ | cytosol | - | k141_25_165 | -
Glycine-cleavage complex | GcvH N6-(lipoyl)lysine + Glycine + H+ → CO2 + S-Aminomethyldihydrolipoylprotein (gcvH) | cytosol | - | k141_35_252 and k141_35_253 | -
Glycine cleavage complex | S-Aminomethyldihydrolipoylprotein (gcvH) + 5,6,7,8-Tetrahydrofolate → Dihydrolipolprotein (gcvH) + 5,10-Methylenetetrahydrofolate + Ammonium | cytosol | - | k141_35_251 and k141_35_252 | -
Glycine-cleavage complex | Dihydrolipolprotein (gcvH) + NAD+ ⇌ GcvH N6-(lipoyl)lysine + H+ + NADH | cytosol | - | k141_108_139 and k141_35_252 | -

Subsystem: Cofactor and Prosthetic Group Metabolism